One subsystem of oxidative_stress_state (tracykuper/mimics), a genome-scale metabolic model of Pseudomonas aeruginosa UCBPP-PA14: 14 reactions and 16 genes.

1. ribokinase, EC 2.7.1.15
   ATP + D-Ribose -> ADP + ribose-5-phosphate  (default)
   Genes: rbsK [PA14_39280] Closed in the default model.

2. phosphoribosylpyrophosphate synthetase, EC 2.7.6.1
   ATP + ribose-5-phosphate -> AMP + PRPP  (default)
   Genes: prs [PA14_61770]

3. Dehydrogluconokinase, EC 2.7.1.13
   ATP + 2-Dehydro-D-gluconate -> ADP + 6-Phospho-2-dehydro-D-gluconate  (default)
   Genes: kguK [PA14_35340]
   Note: *JAB 04/05/14 - this reaction may only go in the forward direction (indicated as so in KEGG and 'forward preferred' in MetaCyc Closed in the default model.

4. PGLCNDH, EC 1.1.1.43
   NADPH + H+ + 6-Phospho-2-dehydro-D-gluconate -> NADP + 6-Phospho-D-gluconate  (default)
   Genes: kguD [PA14_35320]
   Note: *JAB 02/25/14 - rewrote directionality, JCT 02/17/14 I suggest this reaction, changed to irreversible Closed in the default model.

5. 6-phosphogluconate dehydratase, EC 4.2.1.12
   6-Phospho-D-gluconate -> H2O + 2-Keto-3-deoxy-6-phosphogluconate  (default)
   Genes: edd [PA14_22910] Closed in the default model.

6. 2-dehydro-3-deoxy-phosphogluconate aldolase, EC 4.1.2.14, 4.1.2.55
   2-Keto-3-deoxy-6-phosphogluconate -> Pyruvate + Glyceraldehyde3-phosphate  (default)
   Genes: kdgA [PA14_23620] or edaA [PA14_23090] Closed in the default model.

7. transketolase, EC 2.2.1.1
   Glyceraldehyde3-phosphate + Sedoheptulose7-phosphate -> ribose-5-phosphate + D-Xylulose5-phosphate  (default)
   Genes: tktA [PA14_07130]

8. Ribulose 5-phosphate 3-epimerase, EC 5.1.3.1
   D-Xylulose5-phosphate -> D-Ribulose5-phosphate  (default)
   Genes: rpe [PA14_07910]

9. ribose-5-phosphate isomerase, EC 5.3.1.6
   D-Ribulose5-phosphate -> ribose-5-phosphate  (default)
   Genes: rpiA [PA14_04310]

10. Transketolase, EC 2.2.1.1
   D-fructose-6-phosphate + Glyceraldehyde3-phosphate -> D-Xylulose5-phosphate + D-Erythrose4-phosphate  (default)
   Genes: tktA [PA14_07130]

11. transaldolase, EC 2.2.1.2
   D-fructose-6-phosphate + D-Erythrose4-phosphate -> Glyceraldehyde3-phosphate + Sedoheptulose7-phosphate  (default)
   Genes: tal [PA14_27960]

12. Gluconokinase, EC 2.7.1.12
   ATP + GLCN -> ADP + 6-Phospho-D-gluconate  (default)
   Genes: gntK [PA14_34640]
   Note: *JCT 04/24/14 Duplicate gene corrected to single gene *JAB 04/05/14 - KEGG and MetaCyc seem to indicate at minimum forward direction is preferred Closed in the default model.

13. 2-dehydro-D-gluconate reductase extracellular (NADPH) (irreversible)
   FAD + GLCN -> 2-Dehydro-D-gluconate + FADH2  (default)
   Genes: PA14_35300 and gnd [PA14_35290] and PA14_35270
   Note: *JAB 07/31/14 - added KEGG subsystem assignment; JAB 06/30/14 - found paper indicating 3 subunit enzyme in Pseudomonads, FAD cofactor preference (added PA2266) - switched rxn13790 for rxn01279 accordingly; *JCT 02/17/14 I suggest this reaction is irreversible

14. 2-dehydro-D-gluconate reductase (NADH), EC 1.1.1.215
   NADH + H+ + 2-Dehydro-D-gluconate -> NAD + GLCN  (default)
   Genes: PA14_13500
   Note: *LJD 12/12/18 - replaced rJB00279 with rxn07967 from seed. Same reaction slightly different name. JAB 07/09/14 - made reaction extracellular (really periplasmic); JAB 04/05/14 - added when investigating accumulation of gluconate/2-ketogluconate and problems in aerobic metabolism, 2-dehydro-d-gluconate to gluconate direction preferred according to Metacyc, listed as multidirectional in KEGG

Subsystem: Pentose phosphate pathway